SRR9220019.asm1 (Gibbons-Lab/2021_microbiome_course_data): Nucleotide Salvage Pathway
Organism: an organism or community that the file does not name
150 reactions and 124 genes.
The model file names no subsystems; reactions are grouped by the subsystem or pathway that their identifiers have in BiGG, VMH, KEGG or MetaCyc, so a group may be only a fragment of its pathway.

reaction | equation | compartment | EC | gene rule | PMID
2',3'-cyclic-nucleotide phosphodiesterase (UMP) (periplasm) | 2',3'-Cyclic UMP + H2O → 3 UMP + H+ | periplasm | 3.1.4.16 | k141_107_11 | -
3'-nucleotidase (UMP) (periplasm) | 3 UMP + H2O → Phosphate + Uridine | periplasm | 3.1.3.6 | k141_107_11 or k141_113_113 | -
2',3'-cyclic-nucleotide phosphodiesterase (CMP) (periplasm) | 2',3'-Cyclic CMP + H2O → 3 CMP + H+ | periplasm | 3.1.4.16 | k141_107_11 | -
3'-nucleotidase (CMP) (periplasm) | 3 CMP + H2O → Cytidine + Phosphate | periplasm | 3.1.3.6 | k141_107_11 or k141_113_113 or k141_76_426 | -
2',3'-cyclic-nucleotide phosphodiesterase (AMP) (periplasm) | 2',3'-Cyclic AMP + H2O → 3 AMP + H+ | periplasm | 3.1.4.16 | k141_107_11 | -
3'-nucleotidase (AMP) (periplasm) | 3 AMP + H2O → Adenosine + Phosphate | periplasm | 3.1.3.6 | k141_107_11 or k141_113_113 or k141_76_426 | -
2',3'-cyclic-nucleotide phosphodiesterase (GMP) (periplasm) | 2',3'-Cyclic GMP + H2O → Guanosine 3 phosphate + H+ | periplasm | 3.1.4.16 | k141_107_11 | -
3'-nucleotidase (GMP) (periplasm) | Guanosine 3 phosphate + H2O → Guanosine + Phosphate | periplasm | 3.1.3.6 | k141_107_11 or k141_113_113 | -
Adenylate kinase | AMP + ATP ⇌ 2 ADP | cytosol | 2.7.4.3 | k141_113_21 | -
Adentylate kinase (GTP) | AMP + GTP ⇌ ADP + GDP | cytosol | 2.7.4.10, 2.7.4.4 | k141_113_21 | -
Adenylate cyclase | ATP → CAMP + Diphosphate | cytosol | 4.6.1.1 | k141_53_49 or k141_62_88 | -
3',5'-cyclic-nucleotide phosphodiesterase | CAMP + H2O → AMP + H+ | cytosol | 3.1.4.17, 3.1.4.53 | k141_17_5 or k141_76_91 | -
AMP nucleosidase | AMP + H2O → Adenine + Alpha-D-Ribose 5-phosphate | cytosol | 3.2.2.4 | k141_95_244 | -
Adenine deaminase | Adenine + H2O + H+ → Hypoxanthine + Ammonium | cytosol | 3.5.4.2 | k141_55_3 | -
Hypoxanthine dehydrogenase | H2O + Hypoxanthine + NAD+ → H+ + NADH + Xanthine | cytosol | 1.17.1.4 | k141_76_274 or k141_76_280 or k141_76_287 or k141_76_289 or (k141_116_24 and k141_76_288) or (k141_76_275 and k141_76_287) or (k141_76_287 and k141_76_289) or (k141_76_288 and k141_76_289) or (k141_76_287 and k141_76_288 and k141_76_289) | -
Purine-nucleoside phosphorylase (Xanthosine) | Phosphate + Xanthosine ⇌ Alpha-D-Ribose 1-phosphate + Xanthine | cytosol | 2.4.2.-, 2.4.2.1 | k141_84_6 | -
Purine-nucleoside phosphorylase (Adenosine) | Adenosine + Phosphate ⇌ Adenine + Alpha-D-Ribose 1-phosphate | cytosol | 2.4.2.1 | k141_84_6 | -
Adenine phosphoribosyltransferase | Adenine + 5-Phospho-alpha-D-ribose 1-diphosphate → AMP + Diphosphate | cytosol | 2.4.2.7, 2.4.2.8 | k141_113_26 or k141_84_148 | -
Purine-nucleoside phosphorylase (Deoxyadenosine) | Deoxyadenosine + Phosphate ⇌ 2-Deoxy-D-ribose 1-phosphate + Adenine | cytosol | 2.4.2.1 | k141_84_6 | -
Deoxyuridine phosphorylase | Deoxyuridine + Phosphate ⇌ 2-Deoxy-D-ribose 1-phosphate + Uracil | cytosol | 2.4.2.1, 2.4.2.2, 2.4.2.3, 2.4.2.4 | k141_53_18 or k141_84_4 or k141_84_6 | -
Purine-nucleoside phosphorylase (Deoxyguanosine) | Deoxyguanosine + Phosphate ⇌ 2-Deoxy-D-ribose 1-phosphate + Guanine | cytosol | 2.4.2.1, 2.4.2.4 | k141_84_6 | -
Purine-nucleoside phosphorylase (Deoxyinosine) | Deoxyinosine + Phosphate ⇌ 2-Deoxy-D-ribose 1-phosphate + Hypoxanthine | cytosol | 2.4.2.1, 2.4.2.4 | k141_84_6 | -
Thymidine phosphorylase | Phosphate + Thymidine ⇌ 2-Deoxy-D-ribose 1-phosphate + Thymine | cytosol | 2.4.2.2, 2.4.2.4 | k141_84_4 | -
Hypoxanthine phosphoribosyltransferase (Hypoxanthine) | Hypoxanthine + 5-Phospho-alpha-D-ribose 1-diphosphate → IMP + Diphosphate | cytosol | 2.4.2.8 | k141_116_13 or k141_84_148 | -
5'-nucleotidase (IMP) | H2O + IMP → Inosine + Phosphate | cytosol | 3.1.3.5, 3.1.3.99 | k141_113_15 or k141_23_140 or k141_76_426 or k141_77_75 | -
Inosine hydrolase | H2O + Inosine → Hypoxanthine + D-Ribose | cytosol | 3.2.2.1, 3.2.2.2, 3.2.2.8 | k141_29_90 or k141_84_57 or k141_95_90 | -
Purine-nucleoside phosphorylase (Inosine) | Inosine + Phosphate ⇌ Hypoxanthine + Alpha-D-Ribose 1-phosphate | cytosol | 2.4.2.1, 2.4.2.15 | k141_84_6 | -
Purine-nucleoside phosphorylase (Guanosine) | Guanosine + Phosphate ⇌ Guanine + Alpha-D-Ribose 1-phosphate | cytosol | 2.4.2.1, 2.4.2.15 | k141_84_6 | -
Guanine deaminase | Guanine + H2O + H+ → Ammonium + Xanthine | cytosol | 3.5.4.3 | k141_29_335 or k141_76_272 | -
Xanthine dehydrogenase | H2O + NAD+ + Xanthine → H+ + NADH + Urate | cytosol | 1.17.1.4 | k141_116_26 or k141_76_274 or k141_76_280 or k141_76_287 or (k141_116_24 and k141_76_288) or (k141_76_275 and k141_76_287) or (k141_76_287 and k141_76_289) or (k141_76_288 and k141_76_289) or (k141_76_287 and k141_76_288 and k141_76_289) | -
Xanthine phosphoribosyltransferase | 5-Phospho-alpha-D-ribose 1-diphosphate + Xanthine → Diphosphate + Xanthosine 5'-phosphate | cytosol | 2.4.2.22, 2.4.2.8 | k141_116_13 or k141_84_148 | -
5'-nucleotidase (XMP) | H2O + Xanthosine 5'-phosphate → Phosphate + Xanthosine | cytosol | 3.1.3.5 | k141_107_11 or k141_113_15 or k141_76_426 or k141_77_75 | -
Xanthosine hydrolase | H2O + Xanthosine → D-Ribose + Xanthine | cytosol | 3.2.2.1 | k141_29_90 or k141_84_57 or k141_95_90 | -
Guanine phosphoribosyltransferase | Guanine + 5-Phospho-alpha-D-ribose 1-diphosphate → GMP + Diphosphate | cytosol | 2.4.2.22, 2.4.2.7, 2.4.2.8 | k141_113_26 or k141_116_13 or k141_84_148 | -
Guanylate kinase (GMP:ATP) | ATP + GMP ⇌ ADP + GDP | cytosol | 2.7.4.8 | k141_80_20 | -
5'-nucleotidase (GMP) | GMP + H2O → Guanosine + Phosphate | cytosol | 3.1.3.5 | k141_107_11 or k141_113_15 or k141_21_28 or k141_23_140 or k141_29_103 or k141_76_426 or k141_77_75 | -
Guanosine kinase | ATP + Guanosine → ADP + GMP + H+ | cytosol | 2.7.1.73 | k141_113_18 | -
Pyrimidine-nucleoside phosphorylase (uracil) | Phosphate + Uridine ⇌ Alpha-D-Ribose 1-phosphate + Uracil | cytosol | 2.4.2.2, 2.4.2.3 | k141_53_18 or k141_84_4 | -
Dihydrouracil dehydrogenase (NAD) | 5,6-dihydrouracil + NAD+ ⇌ H+ + NADH + Uracil | cytosol | 1.3.1.1 | k141_95_105 or k141_95_106 or (k141_95_105 and k141_95_106) | -
Pyrimidine oxygenase | H+ + NADH + O2 + Uracil → NAD+ + Ureidoacrylate peracid | cytosol | - | k141_19_17 or (k141_19_12 and k141_19_17) | -
Peroxyureidoacrylate hydrolase | H2O + Ureidoacrylate peracid → Carbamate + H+ + Peroxyaminoacrylate | cytosol | 3.5.1.110 | k141_19_13 | -
Carbamate deaminase | Carbamate + 2 H+ → CO2 + Ammonium | cytosol | 3.5.1.110, 4.2.1.104 | none (spontaneous) | -
Peroxyaminoacrylate reductase | NADH + Peroxyaminoacrylate → 3-Aminoacrylate + H2O + NAD+ | cytosol | - | k141_19_14 | -
3-aminoacrylate hydrolase | 3-Aminoacrylate + H2O + H+ → Malonate semialdehyde + Ammonium | cytosol | 3.5.1.- | k141_19_15 | -
Uracil phosphoribosyltransferase | 5-Phospho-alpha-D-ribose 1-diphosphate + Uracil → Diphosphate + UMP | cytosol | 2.4.2.9 | k141_29_270 | -
5'-nucleotidase (UMP) | H2O + UMP → Phosphate + Uridine | cytosol | 3.1.3.5 | k141_107_11 or k141_113_15 or k141_29_103 or k141_40_6 or k141_76_426 or k141_77_75 | -
Uridine kinase  ATPUridine | ATP + Uridine → ADP + H+ + UMP | cytosol | 2.7.1.213, 2.7.1.48 | k141_95_182 | -
UMP kinase | ATP + UMP ⇌ ADP + UDP | cytosol | 2.7.4.14, 2.7.4.22, 2.7.4.4 | k141_49_43 or k141_84_157 or k141_84_192 or (k141_49_43 and k141_84_192) | -
Uridine kinase (GTP:Uridine) | GTP + Uridine → GDP + H+ + UMP | cytosol | 2.7.1.48 | k141_95_182 | -
Insosine kinase | ATP + Inosine → ADP + H+ + IMP | cytosol | 2.7.1.73 | k141_113_18 | -
Ap4A synthetase | 2 ATP + H+ → P1,P4-Bis(5'-adenosyl) tetraphosphate + Diphosphate | cytosol | 2.7.7 | k141_48_127 or k141_76_265 | -
Ap4A hydrolase | P1,P4-Bis(5'-adenosyl) tetraphosphate + H2O → 2 ADP + 2 H+ | cytosol | 3.6.1.41 | k141_84_76 | -
ATP amine hydrolysis (spontaneous) | ATP + H2O + H+ → ITP + Ammonium | cytosol | 3.5.4.17, 3.5.4.18 | none (spontaneous) | -
Adentylate kinase (ITP) | AMP + ITP ⇌ ADP + IDP | cytosol | - | k141_113_21 | -
Nucleoside-triphosphatase (ITP) | H2O + ITP → H+ + IDP + Phosphate | cytosol | 3.6.1.5 | k141_48_158 or k141_84_21 | -
Nucleoside triphosphate pyrophosphorylase (itp) | H2O + ITP → H+ + IMP + Diphosphate | cytosol | 3.6.1.-, 3.6.1.8, 3.6.1.9 | k141_76_195 or k141_76_385 | -
Cytosine deaminase | Cytosine + H2O + H+ → Ammonium + Uracil | cytosol | 3.5.4.1 | k141_100_53 or k141_29_335 | -
Cytidylate kinase (CMP) | ATP + CMP ⇌ ADP + CDP | cytosol | 2.7.4.14, 2.7.4.25 | k141_49_43 or k141_84_157 | -
CDP phosphohydrolase | CDP + H2O → CMP + H+ + Phosphate | cytosol | 3.6.1.5, 3.6.1.6 | k141_80_71 | -
Nucleoside-diphosphate kinase (ATP:CDP) | ATP + CDP ⇌ ADP + CTP | cytosol | 2.7.4.6 | k141_113_21 or k141_29_294 or k141_37_294 | -
Nucleoside-triphosphatase (CTP) | CTP + H2O → CDP + H+ + Phosphate | cytosol | 3.6.1.15, 3.6.1.5 | k141_48_158 or k141_80_45 | -
Pyruvate kinase(4) | CDP + H+ + Phosphoenolpyruvate → CTP + Pyruvate | cytosol | 2.7.1.40 | k141_37_114 or k141_37_294 | -
Nucleoside triphosphate pyrophosphorylase (ctp) | CTP + H2O → CMP + H+ + Diphosphate | cytosol | 3.6.1.65, 3.6.1.8, 3.6.1.9 | k141_37_211 or k141_76_385 | -
Ribonucleoside triphosphate reductase  CTP | CTP + Reduced thioredoxin → DCTP + H2O + Oxidized thioredoxin | cytosol | 1.17.4.2 | k141_22_17 or k141_40_142 | -
DCTP deaminase | DCTP + H2O + H+ → DUTP + Ammonium | cytosol | 3.5.4.13 | k141_95_183 | -
DUTP diphosphatase | DUTP + H2O → DUMP + H+ + Diphosphate | cytosol | 3.6.1.-, 3.6.1.23, 3.6.1.9 | k141_75_3 or k141_76_385 or k141_80_48 | -
5'-nucleotidase (dUMP) | DUMP + H2O → Deoxyuridine + Phosphate | cytosol | 3.1.3.5, 3.1.3.89 | k141_107_11 or k141_21_28 or k141_40_6 or k141_75_41 or k141_76_426 | -
Deoxyuridine kinase (ATP:Deoxyuridine) | ATP + Deoxyuridine → ADP + DUMP + H+ | cytosol | 2.7.1.145, 2.7.1.21 | k141_27_73 | -
Thymidylate synthase | DUMP + 5,10-Methylenetetrahydrofolate → 7,8-Dihydrofolate + DTMP | cytosol | 2.1.1.45 | k141_76_344 | -
DTMP kinase | ATP + DTMP ⇌ ADP + DTDP | cytosol | 2.7.4.12, 2.7.4.13, 2.7.4.9 | k141_54_52 | -
Nucleoside-diphosphate kinase (ATP:dTDP) | ATP + DTDP ⇌ ADP + DTTP | cytosol | 2.7.4.6 | k141_113_21 or k141_29_294 | -
Nucleoside triphosphate pyrophosphorylase (dttp) | DTTP + H2O → DTMP + H+ + Diphosphate | cytosol | 3.6.1.19, 3.6.1.9 | k141_112_26 or k141_75_3 or k141_76_385 | -
5'-nucleotidase (dTMP) | DTMP + H2O → Phosphate + Thymidine | cytosol | 3.1.3.35, 3.1.3.5, 3.1.3.89 | k141_107_11 or k141_21_28 or k141_40_6 or k141_75_41 or k141_76_426 or k141_77_75 | -
Thymidine kinase (ATP:thymidine) | ATP + Thymidine → ADP + DTMP + H+ | cytosol | 2.7.1.145, 2.7.1.21 | k141_27_73 | -
RE2954 | DTDP + H+ + Phosphoenolpyruvate → DTTP + Pyruvate | cytosol | - | k141_37_114 | -
Uridylate kinase (dUMP) | ATP + DUMP ⇌ ADP + DUDP | cytosol | 2.7.4.13, 2.7.4.4, 2.7.4.9 | k141_49_43 or k141_54_52 or k141_84_192 | -
Nucleoside-diphosphate kinase (ATP:dUDP) | ATP + DUDP ⇌ ADP + DUTP | cytosol | 2.7.4.6 | k141_113_21 or k141_29_294 | -
Nucleoside-diphosphate kinase (ATP:dCDP) | ATP + DCDP ⇌ ADP + DCTP | cytosol | 2.7.4.6 | k141_113_21 or k141_29_294 | -
Nucleoside triphosphate pyrophosphorylase (dctp) | DCTP + H2O → DCMP + H+ + Diphosphate | cytosol | 3.6.1.12, 3.6.1.65, 3.6.1.9 | k141_37_211 or k141_75_3 or k141_76_385 | -
Cytidylate kinase (dCMP) | ATP + DCMP ⇌ ADP + DCDP | cytosol | 2.7.4.13, 2.7.4.14, 2.7.4.25 | k141_49_43 | -
5'-nucleotidase (dCMP) | DCMP + H2O → Deoxycytidine + Phosphate | cytosol | 3.1.3.5, 3.1.3.89 | k141_107_11 or k141_21_28 or k141_75_41 or k141_76_426 or k141_77_75 | -
Deoxycytidine deaminase | Deoxycytidine + H2O + H+ → Deoxyuridine + Ammonium | cytosol | 3.5.4.5 | k141_95_109 | -
Ribonucleoside-triphosphate reductase (CTP) (flavodoxin) | CTP + Flavodoxin (reduced) - obsolete → DCTP + Flavodoxin (oxidized) - obsolete + H2O | cytosol | - | (k141_29_113 and k141_40_142) or (k141_40_142 and k141_76_260) or (k141_29_113 and k141_40_142 and k141_40_143 and k141_77_55) or (k141_40_142 and k141_40_143 and k141_76_260 and k141_77_55) | -
Ribonucleoside-diphosphate reductase (CDP) | CDP + Reduced thioredoxin → DCDP + H2O + Oxidized thioredoxin | cytosol | 1.17.4.1 | k141_105_6 or k141_22_17 or (k141_105_6 and k141_95_18) or (k141_22_17 and k141_95_18) or (k141_76_490 and k141_76_491) or (k141_90_7 and k141_95_18) or (k141_95_17 and k141_95_18) or (k141_105_6 and k141_95_17 and k141_95_18) or (k141_22_17 and k141_95_17 and k141_95_18) or (k141_76_490 and k141_76_491 and k141_76_492) | -
Ribonucleoside-diphosphate reductase (CDP) (glutaredoxin) | CDP + Glutaredoxin (reduced) → DCDP + Glutaredoxin (oxidized) + H2O | cytosol | - | k141_37_315 or (k141_26_38 and k141_76_490 and k141_76_491) or (k141_37_315 and k141_76_490 and k141_76_491) or (k141_54_87 and k141_76_490 and k141_76_491) or (k141_76_490 and k141_76_491 and k141_80_75) | -
Diguanylate cyclase | 2 GTP → Cyclic diguanosine monophosphate + 2 Diphosphate | cytosol | - | k141_113_111 or k141_17_4 or k141_27_123 or k141_27_167 or k141_37_178 or k141_37_185 or k141_37_186 or k141_37_22 or k141_44_11 or k141_44_25 or k141_44_32 or k141_44_33 or k141_95_181 | -
GTP diphosphohydrolase | GTP + 2 H2O → GMP + 2 H+ + 2 Phosphate | cytosol | 3.6.1.5 | k141_80_18 | -
GTP amine hydrolysis (spontaneous) | GTP + H2O + H+ → Ammonium + XTP | cytosol | - | none (spontaneous) | -
Nucleoside triphosphate pyrophosphorylase (xtp) | H2O + XTP → H+ + Diphosphate + Xanthosine 5'-phosphate | cytosol | 3.6.1.-, 3.6.1.66 | k141_76_195 or k141_76_385 | -
Guanylate cyclase | GTP → 3',5'-Cyclic GMP + Diphosphate | cytosol | 4.6.1.1, 4.6.1.2 | k141_17_4 or k141_27_123 or k141_27_167 or k141_76_557 | -
3',5'-cyclic-nucleotide phosphodiesterase | 3',5'-Cyclic GMP + H2O → GMP + H+ | cytosol | 3.1.4.17, 3.1.4.35 | k141_17_5 or k141_27_123 or k141_54_6 or k141_95_181 | -
Linear diguanylate phosphodiesterase | 5-Phosphoguanylyl(3->5)guanosine + H2O → 2 GMP + H+ | cytosol | - | k141_27_123 | -
Nucleoside diphosphatase  GDP | GDP + H2O → GMP + H+ + Phosphate | cytosol | 3.6.1.42, 3.6.1.5, 3.6.1.6 | k141_54_15 or k141_80_71 | -
Nucleoside diphosphatase  UDP | H2O + UDP → H+ + Phosphate + UMP | cytosol | 3.1.3.2, 3.6.1.5, 3.6.1.6, 3.6.1.9 | k141_80_71 | -
Nucleoside-diphosphate kinase (ATP:GDP) | ATP + GDP ⇌ ADP + GTP | cytosol | 2.7.4.6 | k141_113_21 or k141_29_294 or k141_37_294 | -
Nucleoside-diphosphate kinase (ATP:UDP) | ATP + UDP ⇌ ADP + UTP | cytosol | 2.7.4.6 | k141_113_21 or k141_29_294 | -
Nucleoside triphosphate pyrophosphorylase (utp) | H2O + UTP → H+ + Diphosphate + UMP | cytosol | 3.6.1.8, 3.6.1.9 | k141_112_26 or k141_76_385 | -
Ribonucleoside triphosphate reductase  UTP | Reduced thioredoxin + UTP → DUTP + H2O + Oxidized thioredoxin | cytosol | 1.17.4.2 | k141_22_17 or k141_40_142 | -
Ribonucleoside-triphosphate reductase (UTP) (flavodoxin) | Flavodoxin (reduced) - obsolete + UTP → DUTP + Flavodoxin (oxidized) - obsolete + H2O | cytosol | - | (k141_29_113 and k141_40_142) or (k141_40_142 and k141_76_260) or (k141_29_113 and k141_40_142 and k141_40_143 and k141_77_55) or (k141_40_142 and k141_40_143 and k141_76_260 and k141_77_55) | -
Nicotinate-nucleotide adenylyltransferase | ATP + H+ + Nicotinate D-ribonucleotide ⇌ Deamino-NAD+ + Diphosphate | cytosol | 2.7.7.1, 2.7.7.18 | k141_29_78 | -
5'-nucleotidase (XMP) | H2O + Xanthosine 5'-phosphate → Phosphate + Xanthosine | periplasm | 3.1.3.5 | k141_113_15 or k141_48_50 | -
5'-nucleotidase (IMP) | H2O + IMP → Inosine + Phosphate | periplasm | 3.1.3.5, 3.1.3.99 | k141_113_15 or k141_48_50 | -
5'-nucleotidase (dIMP) (periplasm) | DIMP C10H12N4O7P + H2O → Deoxyinosine + Phosphate | periplasm | - | k141_113_15 or k141_48_50 | -
5'-nucleotidase (dUMP) | DUMP + H2O → Deoxyuridine + Phosphate | periplasm | 3.1.3.5, 3.1.3.89 | k141_113_15 or k141_48_50 | -
5'-nucleotidase (UMP) | H2O + UMP → Phosphate + Uridine | periplasm | 3.1.3.5 | k141_113_113 or k141_113_15 or k141_48_50 | -
5'-nucleotidase (dCMP) | DCMP + H2O → Deoxycytidine + Phosphate | periplasm | 3.1.3.5, 3.1.3.89 | k141_113_15 or k141_48_50 | -
5'-nucleotidase (CMP) | CMP + H2O → Cytidine + Phosphate | cytosol | 3.1.3.5, 3.1.3.91 | k141_107_11 or k141_113_15 or k141_29_103 or k141_76_426 or k141_77_75 | -
Cytidine deaminase | Cytidine + H2O + H+ → Ammonium + Uridine | cytosol | 3.5.4.5 | k141_95_109 | -
ATP:cytidine 5'-phosphotransferase | ATP + Cytidine → ADP + CMP + H+ | cytosol | 2.7.1.213, 2.7.1.48 | k141_95_182 | -
Cytidine kinase (GTP) | Cytidine + GTP → CMP + GDP + H+ | cytosol | 2.7.1.213, 2.7.1.48 | k141_95_182 | -
5'-nucleotidase (CMP) | CMP + H2O → Cytidine + Phosphate | periplasm | 3.1.3.5, 3.1.3.91 | k141_113_113 or k141_113_15 or k141_48_50 | -
5'-nucleotidase (dTMP) | DTMP + H2O → Phosphate + Thymidine | periplasm | 3.1.3.35, 3.1.3.5, 3.1.3.89 | k141_113_15 or k141_48_50 | -
5'-nucleotidase (dAMP) | DAMP + H2O → Deoxyadenosine + Phosphate | periplasm | 3.1.3.5, 3.1.3.89 | k141_113_15 or k141_48_50 | -
5'-nucleotidase (AMP) | AMP + H2O → Adenosine + Phosphate | cytosol | 3.1.3.5 | k141_107_11 or k141_113_15 or k141_21_28 or k141_23_140 or k141_29_103 or k141_76_426 or k141_77_75 | -
Adenosine deaminase | Adenosine + H2O + H+ → Inosine + Ammonium | cytosol | 3.5.4.4 | k141_29_335 or k141_37_347 | -
Adenosine kinase | Adenosine + ATP → ADP + AMP + H+ | cytosol | 2.7.1.20, 2.7.1.74 | k141_113_21 or k141_37_199 or k141_75_98 | -
5'-nucleotidase (AMP) | AMP + H2O → Adenosine + Phosphate | periplasm | 3.1.3.5 | k141_113_113 or k141_113_15 or k141_48_50 | -
5'-nucleotidase (dGMP) | DGMP + H2O → Deoxyguanosine + Phosphate | periplasm | 3.1.3.5, 3.1.3.89 | k141_113_15 or k141_48_50 | -
5'-nucleotidase (GMP) | GMP + H2O → Guanosine + Phosphate | periplasm | 3.1.3.5 | k141_113_113 or k141_113_15 or k141_48_50 | -
Nucleoside-triphosphatase (GTP) | GTP + H2O → GDP + H+ + Phosphate | cytosol | 3.6.1.15, 3.6.1.5, 3.6.5.1, 3.6.5.2, 3.6.5.3, 3.6.5.4, 3.6.5.5, 3.6.5.6 | k141_115_12 or k141_23_194 or k141_40_38 or k141_48_158 or k141_48_167 or k141_76_236 or k141_76_444 or k141_95_78 or (k141_23_194 and k141_71_4 and k141_76_195) | -
Nucleoside-triphosphatase (GTP) (periplasm) | GTP + H2O → GDP + H+ + Phosphate | periplasm | 3.6.1.15, 3.6.1.5, 3.6.5.1, 3.6.5.2, 3.6.5.3, 3.6.5.4, 3.6.5.5, 3.6.5.6 | k141_19_35 | -
Nucleoside triphosphate pyrophosphorylase (gtp) | GTP + H2O → GMP + H+ + Diphosphate | cytosol | 3.6.1.-, 3.6.1.8, 3.6.1.9 | k141_76_385 or k141_84_124 or (k141_76_490 and k141_76_491) | -
Nucleoside triphosphate pyrophosphorylase (atp) | ATP + H2O → AMP + H+ + Diphosphate | cytosol | 3.6.1.8, 3.6.1.9 | k141_49_38 or k141_76_385 | -
Nucleoside triphosphate tripolyhydrolase | GTP + H2O → Guanosine + Inorganic triphosphate | cytosol | - | k141_84_183 | -
Pyruvate kinase(2) | H+ + Phosphoenolpyruvate + UDP → Pyruvate + UTP | cytosol | 2.7.1.40 | k141_37_114 or k141_37_294 | -
Pyruvate kinase(3) | GDP + H+ + Phosphoenolpyruvate → GTP + Pyruvate | cytosol | 2.7.1.40 | k141_37_114 or k141_37_294 | -
Ribonucleoside-diphosphate reductase (ADP) | ADP + Reduced thioredoxin → DADP + H2O + Oxidized thioredoxin | cytosol | 1.17.4.1 | k141_105_6 or k141_22_17 or (k141_105_6 and k141_95_18) or (k141_22_17 and k141_95_18) or (k141_76_490 and k141_76_491) or (k141_90_7 and k141_95_18) or (k141_95_17 and k141_95_18) or (k141_105_6 and k141_95_17 and k141_95_18) or (k141_22_17 and k141_95_17 and k141_95_18) or (k141_76_490 and k141_76_491 and k141_76_492) | -
Deoxyadenylate kinase | ATP + DAMP ⇌ ADP + DADP | cytosol | 2.7.4.11, 2.7.4.13, 2.7.4.3 | k141_113_21 | -
Nucleoside-diphosphate kinase (ATP:dADP) | ATP + DADP ⇌ ADP + DATP | cytosol | 2.7.4.6 | k141_113_21 or k141_29_294 | -
DATP amine hydrolysis (spontaneous) | DATP + H2O + H+ → DITP(4-) + Ammonium | cytosol | - | none (spontaneous) | -
Nucleoside-triphosphatase (dITP) | DITP(4-) + H2O → DIDP; 2'-deoxyinosine-5'-diphosphate(3-) + H+ + Phosphate | cytosol | - | k141_76_195 or k141_84_21 | -
Nucleoside triphosphate pyrophosphorylase (ditp) | DITP(4-) + H2O → DIMP C10H12N4O7P + H+ + Diphosphate | cytosol | 3.6.1.-, 3.6.1.66 | k141_76_195 or k141_76_385 | -
5'-nucleotidase (dIMP) | DIMP C10H12N4O7P + H2O → Deoxyinosine + Phosphate | cytosol | - | k141_21_28 or k141_23_140 or k141_75_41 or k141_76_426 | -
Nucleoside triphosphate pyrophosphorylase (datp) | DATP + H2O → DAMP + H+ + Diphosphate | cytosol | 3.6.1.19, 3.6.1.9 | k141_37_103 or k141_76_385 | -
5'-nucleotidase (dAMP) | DAMP + H2O → Deoxyadenosine + Phosphate | cytosol | 3.1.3.5, 3.1.3.89 | k141_107_11 or k141_21_28 or k141_75_41 or k141_76_426 or k141_77_75 | -
Deoxyadenosine deaminase | Deoxyadenosine + H2O + H+ → Deoxyinosine + Ammonium | cytosol | 3.5.4.4 | k141_29_335 or k141_37_347 | -
Ribonucleoside-diphosphate reductase (ADP) (glutaredoxin) | ADP + Glutaredoxin (reduced) → DADP + Glutaredoxin (oxidized) + H2O | cytosol | - | k141_37_315 or (k141_26_38 and k141_76_490 and k141_76_491) or (k141_37_315 and k141_76_490 and k141_76_491) or (k141_54_87 and k141_76_490 and k141_76_491) or (k141_76_490 and k141_76_491 and k141_80_75) | -
Ribonucleoside-diphosphate reductase (GDP) | GDP + Reduced thioredoxin → DGDP + H2O + Oxidized thioredoxin | cytosol | 1.17.4.1 | k141_105_6 or k141_22_17 or (k141_105_6 and k141_95_18) or (k141_22_17 and k141_95_18) or (k141_76_490 and k141_76_491) or (k141_90_7 and k141_95_18) or (k141_95_17 and k141_95_18) or (k141_105_6 and k141_95_17 and k141_95_18) or (k141_22_17 and k141_95_17 and k141_95_18) or (k141_76_490 and k141_76_491 and k141_76_492) | -
Deoxyguanylate kinase (dGMP:ATP) | ATP + DGMP ⇌ ADP + DGDP | cytosol | 2.7.4.12, 2.7.4.13, 2.7.4.8 | k141_80_20 | -
Nucleoside-diphosphate kinase (ATP:dGDP) | ATP + DGDP ⇌ ADP + DGTP | cytosol | 2.7.4.6 | k141_113_21 or k141_29_294 | -
Nucleoside triphosphate pyrophosphorylase (dgtp) | DGTP + H2O → DGMP + H+ + Diphosphate | cytosol | 3.6.1.-, 3.6.1.19, 3.6.1.9 | k141_76_385 or k141_84_124 | -
5'-nucleotidase (dGMP) | DGMP + H2O → Deoxyguanosine + Phosphate | cytosol | 3.1.3.5, 3.1.3.89 | k141_107_11 or k141_21_28 or k141_23_140 or k141_75_41 or k141_76_426 or k141_77_75 | -
Nucleoside triphosphate tripolyhydrolase | DGTP + H2O → Deoxyguanosine + Inorganic triphosphate | cytosol | 3.1.5.1 | k141_84_183 | -
Ribonucleoside-diphosphate reductase (GDP) (glutaredoxin) | GDP + Glutaredoxin (reduced) → DGDP + Glutaredoxin (oxidized) + H2O | cytosol | - | k141_37_315 or (k141_26_38 and k141_76_490 and k141_76_491) or (k141_37_315 and k141_76_490 and k141_76_491) or (k141_54_87 and k141_76_490 and k141_76_491) or (k141_76_490 and k141_76_491 and k141_80_75) | -
Ribonucleoside-diphosphate reductase (UDP) | Reduced thioredoxin + UDP → DUDP + H2O + Oxidized thioredoxin | cytosol | 1.17.4.1 | k141_105_6 or k141_22_17 or k141_76_385 or (k141_105_6 and k141_95_18) or (k141_22_17 and k141_95_18) or (k141_76_490 and k141_76_491) or (k141_90_7 and k141_95_18) or (k141_95_17 and k141_95_18) or (k141_105_6 and k141_95_17 and k141_95_18) or (k141_22_17 and k141_95_17 and k141_95_18) or (k141_76_490 and k141_76_491 and k141_76_492) | -
Ribonucleoside-diphosphate reductase (UDP) (glutaredoxin) | Glutaredoxin (reduced) + UDP → DUDP + Glutaredoxin (oxidized) + H2O | cytosol | - | k141_37_315 or (k141_26_38 and k141_76_490 and k141_76_491) or (k141_37_315 and k141_76_490 and k141_76_491) or (k141_54_87 and k141_76_490 and k141_76_491) or (k141_76_490 and k141_76_491 and k141_80_75) | -
Ribonucleoside triphosphate reductase  ATP | ATP + Reduced thioredoxin → DATP + H2O + Oxidized thioredoxin | cytosol | 1.17.4.2 | k141_22_17 or k141_40_142 | -
Ribonucleoside-triphosphate reductase (ATP) (flavodoxin) | ATP + Flavodoxin (reduced) - obsolete → DATP + Flavodoxin (oxidized) - obsolete + H2O | cytosol | - | (k141_29_113 and k141_40_142) or (k141_40_142 and k141_76_260) or (k141_29_113 and k141_40_142 and k141_40_143 and k141_77_55) or (k141_40_142 and k141_40_143 and k141_76_260 and k141_77_55) | -
Ribonucleoside triphosphate reductase  GTP | GTP + Reduced thioredoxin → DGTP + H2O + Oxidized thioredoxin | cytosol | 1.17.4.2 | k141_22_17 or k141_40_142 | -
Ribonucleoside-triphosphate reductase (GTP) (flavodoxin) | Flavodoxin (reduced) - obsolete + GTP → DGTP + Flavodoxin (oxidized) - obsolete + H2O | cytosol | - | (k141_29_113 and k141_40_142) or (k141_40_142 and k141_76_260) or (k141_29_113 and k141_40_142 and k141_40_143 and k141_77_55) or (k141_40_142 and k141_40_143 and k141_76_260 and k141_77_55) | -

Genes: k141_107_11, k141_19_15, k141_113_113, k141_76_426, k141_29_335, k141_37_347, k141_55_3, k141_113_21, k141_53_49, k141_62_88, k141_37_199, k141_75_98, k141_113_26, k141_84_148, k141_95_244, k141_84_76, k141_48_127, k141_76_265, k141_80_71, k141_100_53, k141_95_109, k141_95_182, k141_49_43, k141_84_157, k141_95_183, k141_80_20, k141_113_111, k141_17_4, k141_27_123, k141_27_167, k141_37_178, k141_37_185, k141_37_186, k141_37_22, k141_44_11, k141_44_25, k141_44_32, k141_44_33, k141_95_181, k141_54_52, k141_95_105, k141_95_106, k141_27_73, k141_53_18, k141_84_4, k141_84_6, k141_75_3, k141_76_385, k141_80_48, k141_113_18, k141_80_18, k141_76_557, k141_76_272, k141_116_13, k141_76_274, k141_76_280, k141_76_287, k141_76_289, k141_116_24, k141_76_288, k141_76_275, k141_29_90, k141_84_57, k141_95_90, k141_54_15, k141_29_294, k141_37_294, k141_29_78, k141_21_28, k141_40_6, k141_75_41, k141_113_15, k141_77_75, k141_48_50, k141_23_140, k141_29_103, k141_48_158, k141_84_21, k141_76_195, k141_115_12, k141_23_194, k141_40_38, k141_48_167, k141_76_236, k141_76_444, k141_95_78, k141_71_4, k141_19_35, k141_80_45, k141_84_124, k141_76_490, k141_76_491, k141_37_211, k141_37_103, k141_49_38, k141_112_26, k141_84_183, k141_17_5, k141_76_91, k141_54_6, k141_19_14, k141_37_114, k141_19_17, k141_19_12, k141_105_6, k141_22_17, k141_95_18, k141_90_7, k141_95_17, k141_76_492, k141_37_315, k141_26_38, k141_54_87, k141_80_75, k141_40_142, k141_29_113, k141_76_260, k141_40_143, k141_77_55, k141_76_344, k141_84_192, k141_29_270, k141_19_13, k141_116_26